Methane metabolism in Synechococcus elongatus PCC 6301
Subsystem of KBase model GCF_000010065.1, a genome-scale metabolic model of Synechococcus elongatus PCC 6301. It holds 3 reactions and 4 genes.
The model file names no subsystems; reactions are grouped by the subsystem or pathway that their identifiers have in BiGG, VMH, KEGG or MetaCyc, so a group may be only a fragment of its pathway.

1. ATP:D-fructose-6-phosphate 1-phosphotransferase (rxn00545_c0), EC 2.7.1.11
   ATP + D-fructose-6-phosphate <=> ADP + H+ + D-fructose-1,6-bisphosphate  (cytosol)
   Genes: SYC_RS04925

2. D-Fructose-1,6-bisphosphate 1-phosphohydrolase (rxn00549_c0), EC 3.1.3.11
   H2O + D-fructose-1,6-bisphosphate => Phosphate + D-fructose-6-phosphate  (cytosol)
   Genes: SYC_RS05395 or SYC_RS09395

3. D-fructose-1,6-bisphosphate D-glyceraldehyde-3-phosphate-lyase (glycerone-phosphate-forming) (rxn00786_c0), EC 4.1.2.13
   D-fructose-1,6-bisphosphate <=> Glycerone-phosphate + Glyceraldehyde3-phosphate  (cytosol)
   Genes: SYC_RS00575